One subsystem of outputA (diCenzo-GC/Tn-Core), a genome-scale metabolic model of an organism or community that the file does not name: 13 reactions and 13 genes.
The model file names no subsystems; reactions are grouped by the subsystem or pathway that their identifiers have in BiGG, VMH, KEGG or MetaCyc, so a group may be only a fragment of its pathway.

- NADP + L-Homoserine <-> H+ + NADPH + L-Aspartate4-semialdehyde in the cytosol. L-Homoserine:NADP+ oxidoreductase (EC 1.1.1.3), encoded by smc00293.
- NAD + L-Homoserine <-> H+ + NADH + L-Aspartate4-semialdehyde in the cytosol. L-Homoserine:NAD+ oxidoreductase (EC 1.1.1.3), encoded by smc00293.
- NAD + 3-Phosphoglycerate <-> H+ + NADH + 3-Phosphonooxypyruvate in the cytosol. 3-Phospho-D-glycerate:NAD+ 2-oxidoreductase (EC 1.1.1.95), encoded by smc00641.
- 2-Oxoglutarate + phosphoserine <-> L-Glutamate + 3-Phosphonooxypyruvate in the cytosol. 3-Phosphoserine:2-oxoglutarate aminotransferase (EC 2.6.1.52), encoded by smc00640.
- ATP + L-Homoserine <-> ADP + O-Phospho-L-homoserine in the cytosol. ATP:L-homoserine O-phosphotransferase (EC 2.7.1.39), encoded by smc00017.
- H2O + O-Phospho-L-homoserine -> L-Threonine + H+ + Phosphate in the cytosol. O-Phospho-L-homoserine phospho-lyase (adding water) (EC 4.2.3.1, 4.2.99.2), encoded by smc00077.
- L-Threonine -> NH3 + 2-Oxobutyrate in the cytosol. L-threonine ammonia-lyase (EC 4.3.1.19), encoded by smb20432.
- Glycine + H2O + 5-10-Methylenetetrahydrofolate <-> L-Serine + Tetrahydrofolate in the cytosol. 5,10-Methylenetetrahydrofolate:glycine hydroxymethyltransferase (EC 2.1.2.1), encoded by smc01770.
- L-Serine + Indoleglycerol phosphate -> H2O + Glyceraldehyde3-phosphate + L-Tryptophan in the cytosol. L-Serine hydro-lyase (adding indoleglycerol-phosphate) (EC 4.2.1.20), encoded by smc02765 and smc02766.
- Glycine + H+ + Succinyl-CoA -> CoA + CO2 + 5-Aminolevulinate in the cytosol. Succinyl-CoA:glycine C-succinyl-transferase(decarboxylating) (EC 2.3.1.37), encoded by smc03104.
- H+ + ATP + L-Aspartate <-> ADP + 4-Phospho-L-aspartate in the cytosol. ATP:L-aspartate 4-phosphotransferase (EC 2.7.2.4), encoded by smc02438.
- NADPH + 4-Phospho-L-aspartate -> NADP + Phosphate + L-Aspartate4-semialdehyde in the cytosol. L-Aspartate-4-semialdehyde:NADP+ oxidoreductase (phosphorylating) (EC 1.2.1.11), encoded by smc04410.
- H2O + phosphoserine -> H+ + Phosphate + L-Serine in the cytosol. L-O-Phosphoserine phosphohydrolase (EC 3.1.3.3), encoded by smc01494.

Subsystem: Glycine, serine and threonine metabolism